Cardiolipin Biosynthesis CL(i-13:0/15:0/i-18:0/i-18:0) (SMP0680616)

Organism: Rattus norvegicus
Category: Metabolite Pathway / Metabolic
Propagated by homology from SMP0232898

Summary
Cardiolipin (CL) is an important component of the inner mitochondrial membrane where it constitutes about 20% of the total lipid composition. It is essential for the optimal function of numerous enzymes that are involved in mitochondrial energy metabolism (Wikipedia). Cardiolipin biosynthesis occurs mainly in the mitochondria, but there also exists an alternative synthesis route for CDP-diacylglycerol that takes place in the endoplasmic reticulum. This second route may supplement this pathway. All membrane-localized enzymes are coloured dark green in the image. First, dihydroxyacetone phosphate (or glycerone phosphate) from glycolysis is used by the cytosolic enzyme glycerol-3-phosphate dehydrogenase [NAD(+)] to synthesize sn-glycerol 3-phosphate. Second, the mitochondrial outer membrane enzyme glycerol-3-phosphate acyltransferase esterifies an acyl-group to the sn-1 position of sn-glycerol 3-phosphate to form 1-acyl-sn-glycerol 3-phosphate (lysophosphatidic acid or LPA). Third, the enzyme 1-acyl-sn-glycerol-3-phosphate acyltransferase converts LPA into phosphatidic acid (PA or 1,2-diacyl-sn-glycerol 3-phosphate) by esterifying an acyl-group to the sn-2 position of the glycerol backbone. PA is then transferred to the inner mitochondrial membrane to continue cardiolipin synthesis. Fourth, magnesium-dependent phosphatidate cytidylyltransferase catalyzes the conversion of PA into CDP-diacylglycerol. Fifth, CDP-diacylglycerol--glycerol-3-phosphate 3-phosphatidyltransferase synthesizes phosphatidylglycerophosphate (PGP). Sixth, phosphatidylglycerophosphatase and protein-tyrosine phosphatase dephosphorylates PGP to form phosphatidylglycerol (PG). Last, cardiolipin synthase catalyzes the synthesis of cardiolipin by transferring a phosphatidyl group from a second CDP-diacylglycerol to PG. It requires a divalent metal cation cofactor.

References
PMID 15057822, PMID 22673903, PMID 15489334, PMID 15632090